Biosynthesis of vancomycin group antibiotics in Pseudomonas mendocina (strain ymp)
Subsystem of Path2Models BMID000000140795, a genome-scale metabolic model of Pseudomonas mendocina (strain ymp). It holds 1 reaction and 2 genes.
The model assigns no subsystems; reactions are grouped by the KEGG pathway of their KEGG reaction, so a group may be only a fragment of its pathway. Arrows are two-way because the pipeline did not curate directions.

1. dTDPglucose 4,6-hydro-lyase (MNXR5009_i), EC 4.2.1.46
   H2O + dTDP-4-dehydro-6-deoxy-alpha-D-glucose ⇌ dTDP-alpha-D-glucose  (intracellular)
   Genes: Pmen_4289 or MetaCyc_GHR6_4364_MONOMER